One subsystem of Path2Models BMID000000141171, a genome-scale metabolic model of Treponema pallidum subsp. pertenue (strain CDC2): 13 reactions and 9 genes.
The model assigns no subsystems; reactions are grouped by the KEGG pathway of their KEGG reaction, so a group may be only a fragment of its pathway. Arrows are two-way because the pipeline did not curate directions.

- H(+) + UDP-N-acetylmuramoyl-L-alanyl-D-glutamyl-6-carboxy-L-lysyl-D-alanyl-D-alanine + ADP + phosphate ⇌ UDP-N-acetylmuramoyl-L-alanyl-D-gamma-glutamyl-meso-2,6-diaminoheptanedioate(4-) + ATP + D-alanyl-D-alanine in the intracellular. UDP-N-acetylmuramoyl-L-alanyl-D-glutamyl-meso-2,6-diaminoheptanedioate:D-alanyl-D-alanine ligase(ADP-forming) (EC 6.3.2.10, 6.3.2.15), encoded by TPECDC2_0386.
- H(+) + D-alanyl-D-alanine + ADP + phosphate ⇌ 2 D-alanine zwitterion + ATP in the intracellular. D-alanine:D-alanine ligase (ADP-forming) (EC 6.3.2.4), encoded by TPECDC2_0670.
- H(+) + ADP + UDP-N-acetyl-alpha-D-muramoyl-L-alanyl-gamma-D-glutamyl-L-lysyl-D-alanyl-D-alanine + phosphate ⇌ ATP + D-alanyl-D-alanine + UDP-N-acetylmuramoyl-L-alanyl-D-gamma-glutamyl-L-lysine(3-) in the intracellular. UDP-N-acetylmuramoyl-L-alanyl-D-glutamyl-L-lysine:alanyl-D-alanine ligase (ADP-forming) (EC 6.3.2.10), encoded by TPECDC2_0386.
- H(+) + UDP-N-acetylmuramoyl-L-alanyl-D-gamma-glutamyl-meso-2,6-diaminoheptanedioate(4-) + ADP + phosphate ⇌ ATP + meso-2,6-diaminopimelic acid dizwitterion + UDP-N-acetylmuramoyl-L-alanyl-D-glutamate(4-) in the intracellular. UDP-N-acetylmuramoyl-L-alanyl-D-glutamate:(L)-meso-2,6-diaminoheptanedioate gamma-ligase (ADP-forming) (EC 6.3.2.13), encoded by TPECDC2_0933.
- H(+) + ADP + phosphate + UDP-N-acetylmuramoyl-L-alanyl-D-glutamate(4-) ⇌ UDP-N-acetylmuramoyl-L-alaninate(3-) + ATP + D-glutamate in the intracellular. UDP-N-acetylmuramoyl-L-alanine:D-glutamate ligase(ADP-forming) (EC 6.3.2.9), encoded by TPECDC2_0903.
- H(+) + UDP-N-acetylmuramoyl-L-alaninate(3-) + ADP + phosphate ⇌ ATP + L-alanine zwitterion + UDP-N-acetyl-alpha-D-muramate in the intracellular. UDP-N-acetylmuramate:L-alanine ligase (ADP-forming) (EC 6.3.2.8), encoded by TPECDC2_0341.
- H(+) + NADH(2-) + UDP-N-acetyl-3-O-(1-carboxylatovinyl)-alpha-D-glucosamine ⇌ UDP-N-acetyl-alpha-D-muramate + NAD(+) in the intracellular. UDP-N-acetylmuramate:NADP+ oxidoreductase (EC 1.1.1.158), encoded by TPECDC2_0090.
- H(+) + UDP-N-acetyl-3-O-(1-carboxylatovinyl)-alpha-D-glucosamine + NADPH ⇌ NADP(+) + UDP-N-acetyl-alpha-D-muramate in the intracellular. UDP-N-acetylmuramate:NADP+ oxidoreductase (EC 1.1.1.158), encoded by TPECDC2_0090.
- H(+) + undecaprenyldiphosphonato-N-acetyl-(N-acetylglucosaminyl)muramoyl-L-alanyl-gamma-D-glutamyl-L-lysyl-D-alanyl-D-alanine + UDP ⇌ undecaprenyldiphosphonato-N-acetylmuramoyl-L-alanyl-D-gamma-glutamyl-L-lysyl-D-alanyl-D-alanine + UDP-N-acetyl-alpha-D-glucosamine(2-) in the intracellular. UDP-N-acetyl-D-glucosamine:N-acetyl-alpha-D-muramyl(oyl-L-Ala-gamma-D-Glu-L-Lys-D-Ala-D-Ala)-diphosphoundecaprenol 4-beta-N-acetylglucosaminlytransferase (EC 2.4.1.227), encoded by TPECDC2_0523.
- undecaprenyldiphosphonato-N-acetylmuramoyl-L-alanyl-D-gamma-glutamyl-L-lysyl-D-alanyl-D-alanine + UMP(2-) ⇌ UDP-N-acetyl-alpha-D-muramoyl-L-alanyl-gamma-D-glutamyl-L-lysyl-D-alanyl-D-alanine + ditrans,octacis-undecaprenyl phosphate in the intracellular. UDPMurAc(oyl-L-Ala-D-gamma-Glu-L-Lys-D-Ala-D-Ala):undecaprenyl-phosphate phospho-N-acetylmuramoyl-pentapeptide-transferase (EC 2.7.8.13), encoded by TPECDC2_0345.
- UDP-N-acetylmuramoyl-L-alanyl-D-glutamyl-6-carboxy-L-lysyl-D-alanyl-D-alanine + ditrans,octacis-undecaprenyl phosphate ⇌ N-acetylmuramoyl-L-alanyl-D-glutamyl-meso-2,6-diaminopimelyl-D-alanyl-D-alanine-diphosphoundecaprenol + UMP(2-) in the intracellular. UDP-N-acetylmuramoyl-L-alanyl-gamma-D-glutamyl-meso-2,6-diaminopimeloyl-D-alanyl-D-alanine:undecaprenyl-phosphate phospho-N-acetylmuramoyl-pentapeptide-transferase (EC 2.7.8.13), encoded by TPECDC2_0345.
- H(+) + N-acetylmuramoyl-L-alanyl-D-glutamyl-meso-2,6-diaminopimelyl-D-alanyl-D-alanine-diphosphoundecaprenyl-N-acetylglucosamine + UDP ⇌ N-acetylmuramoyl-L-alanyl-D-glutamyl-meso-2,6-diaminopimelyl-D-alanyl-D-alanine-diphosphoundecaprenol + UDP-N-acetyl-alpha-D-glucosamine(2-) in the intracellular. UDP-N-acetyl-D-glucosamine:undecaprenyl-diphospho-N-acetylmuramoyl-L-alanyl-gamma-D-glutamyl-meso-2,6-diaminopimeloyl-D-alanyl-D-alanine 4-beta-N-acetylglucosaminlytransferase (EC 2.4.1.227), encoded by TPECDC2_0523.
- UDP-N-acetyl-alpha-D-glucosamine(2-) + phosphoenolpyruvate ⇌ UDP-N-acetyl-3-O-(1-carboxylatovinyl)-alpha-D-glucosamine + phosphate in the intracellular. Phosphoenolpyruvate:UDP-N-acetyl-D-glucosamine 1-carboxyvinyl-transferase (EC 2.5.1.7), encoded by TPECDC2_0029.

Genes: TPECDC2_0386, TPECDC2_0933, TPECDC2_0341, TPECDC2_0903, TPECDC2_0670, TPECDC2_0029, TPECDC2_0090, TPECDC2_0523, TPECDC2_0345

Subsystem: Peptidoglycan biosynthesis